Lactobacillus sp. HMSC061B07 (Tjmoutinho/Lactobacillus): Propanoate metabolism
Organism: Lactobacillus sp. HMSC061B07
8 reactions and 11 genes.
The model file names no subsystems; reactions are grouped by the subsystem or pathway that their identifiers have in BiGG, VMH, KEGG or MetaCyc, so a group may be only a fragment of its pathway.

reaction | equation | compartment | EC | gene rule | PMID
(S)-2-Methyl-3-oxopropanoyl-CoA:pyruvate carboxyltransferase | Pyruvate + D-methylmalonyl-CoA <-> Oxaloacetate + Propionyl-CoA | cytosol | 2.1.3.1 | 1739373_._3_._peg_._358 | -
Malonyl-CoA:pyruvate carboxytransferase | Pyruvate + Malonyl-CoA <-> Acetyl-CoA + Oxaloacetate | cytosol | 2.1.3.1 | 1739373_._3_._peg_._358 | -
propanoyl-CoA:formate C-propanoyltransferase | CoA + 2-Oxobutyrate <-> Formate + Propionyl-CoA | cytosol | 2.3.1.-, 2.3.1.54 | 1739373_._3_._peg_._335 | -
propanoyl-CoA:phosphate propanoyltransferase | Phosphate + Propionyl-CoA <-> CoA + Propionyl phosphate | cytosol | 2.3.1.-, 2.3.1.222, 2.3.1.8 | 1739373_._3_._peg_._2383 | -
ATP:propanoate phosphotransferase | ATP + Propionate <-> ADP + Propionyl phosphate | cytosol | 2.7.2.1, 2.7.2.15 | 1739373_._3_._peg_._1105 or 1739373_._3_._peg_._1838 | -
3-oxopropanoate:NADP+ oxidoreductase (CoA-malonylating) | NADP + CoA + 3-Oxopropanoate <-> NADPH + H+ + Malonyl-CoA | cytosol | 1.2.1.-, 1.2.1.18, 1.2.1.75 | 1739373_._3_._peg_._1137 | -
(S)-Methylmalonyl-CoA hydrolase | H2O + D-methylmalonyl-CoA <-> CoA + H+ + Methylmalonate | cytosol | 3.1.2.17 | 1739373_._3_._peg_._60 | -
2-Hydroxybutyrate:NAD+ oxidoreductase | NAD + 2-Hydroxybutyrate <-> NADH + H+ + 2-Oxobutyrate | cytosol | 1.1.1.27 | 1739373_._3_._peg_._1236 or 1739373_._3_._peg_._2227 or 1739373_._3_._peg_._2985 or 1739373_._3_._peg_._378 | -

Genes: 1739373_._3_._peg_._358, 1739373_._3_._peg_._335, 1739373_._3_._peg_._1137, 1739373_._3_._peg_._2383, 1739373_._3_._peg_._1105, 1739373_._3_._peg_._1838, 1739373_._3_._peg_._60, 1739373_._3_._peg_._1236, 1739373_._3_._peg_._2227, 1739373_._3_._peg_._2985, 1739373_._3_._peg_._378